androstenedione degradation in an organism or community that the file does not name
Subsystem of GCA_003269275.1 (dienerlab/2026_strain_course), a genome-scale metabolic model of an organism or community that the file does not name. It holds 19 reactions and 1 gene.

- CoA + 3-Oxoadipyl-CoA -> Acetyl-CoA + Succinyl-CoA in the cytosol. Succinyl-CoA:acetyl-CoA C-acyltransferase (EC 2.3.1.16, 2.3.1.9), encoded by QLTS01000001_1_399.
- Acetyl-CoA + Propionyl-CoA <-> CoA + 2-Methylacetoacetyl-CoA in the cytosol. acetyl-CoA:propanoyl-CoA 2-C-acetyltransferase (EC 2.3.1.16, 2.3.1.9), encoded by QLTS01000001_1_399.
- Acetyl-CoA + Butyryl-CoA <-> CoA + 3-Oxohexanoyl-CoA in the cytosol. butanoyl-CoA:acetyl-CoA C-butanoyltransferase (EC 2.3.1.16, 2.3.1.9), encoded by QLTS01000001_1_399.
- Acetyl-CoA + Octanoyl-CoA <-> CoA + 3-Oxodecanoyl-CoA in the cytosol. Octanoyl-CoA:acetyl-CoA C-acyltransferase (EC 2.3.1.16, 2.3.1.9), encoded by QLTS01000001_1_399.
- Acetyl-CoA + Myristoyl-CoA <-> CoA + 3-Oxopalmitoyl-CoA in the cytosol. myristoyl-CoA:acetylCoA C-myristoyltransferase (EC 2.3.1.16, 2.3.1.9), encoded by QLTS01000001_1_399.
- Acetyl-CoA + Decanoyl-CoA <-> CoA + 3-Oxododecanoyl-CoA in the cytosol. Decanoyl-CoA:acetyl-CoA C-acyltransferase (EC 2.3.1.16, 2.3.1.9), encoded by QLTS01000001_1_399.
- Acetyl-CoA + Hexanoyl-CoA <-> CoA + 3-Oxooctanoyl-CoA in the cytosol. Hexanoyl-CoA:acetyl-CoA C-acyltransferase (EC 2.3.1.16, 2.3.1.9), encoded by QLTS01000001_1_399.
- CoA + Benzoyl acetyl-CoA <-> H+ + Acetyl-CoA + Benzoyl-CoA in the cytosol. rxn03796 (EC 2.3.1.16, 2.3.1.9), encoded by QLTS01000001_1_399.
- Acetyl-CoA + Acyl-CoA <-> CoA + 3-Oxoacyl-CoA in the cytosol. Acyl-CoA:acetyl-CoA C-acyltransferase (EC 2.3.1.16, 2.3.1.9), encoded by QLTS01000001_1_399.
- Acetyl-CoA + Lauroyl-CoA <-> CoA + 3-Oxotetradecanoyl-CoA in the cytosol. Lauroyl-CoA:acetyl-CoA C-acyltransferase (EC 2.3.1.16, 2.3.1.9), encoded by QLTS01000001_1_399.
- Acetyl-CoA + OPC6-CoA <-> CoA + 3-Oxo-OPC8-CoA in the cytosol. rxn07681 (EC 2.3.1.16, 2.3.1.9), encoded by QLTS01000001_1_399.
- Acetyl-CoA + OPC4-CoA <-> CoA + 3-Oxo-OPC6-CoA in the cytosol. rxn07685 (EC 2.3.1.16, 2.3.1.9), encoded by QLTS01000001_1_399.
- Acetyl-CoA + (+)-7-Isojasmonic acid CoA <-> CoA + 3-Oxo-OPC4-CoA in the cytosol. rxn07689 (EC 2.3.1.16, 2.3.1.9), encoded by QLTS01000001_1_399.
- Acetyl-CoA + (4Z,7Z,10Z,13Z,16Z,19Z)-Docosahexaenoyl-CoA <-> CoA + (6Z,9Z,12Z,15Z,18Z,21Z)-3-Oxotetracosahexa-6,9,12,15,18,21-enoyl-CoA in the cytosol. rxn07727 (EC 2.3.1.16, 2.3.1.9), encoded by QLTS01000001_1_399.
- Acetyl-CoA + (4Z,7Z,10Z,13Z,16Z)-Docosapentaenoyl-CoA <-> CoA + (6Z,9Z,12Z,15Z,18Z)-3-Oxotetracosapenta-6,9,12,15,18-enoyl-CoA in the cytosol. rxn07743 (EC 2.3.1.16, 2.3.1.9), encoded by QLTS01000001_1_399.
- CoA + 7-Methyl-3-oxo-6-octenoyl-CoA <-> Acetyl-CoA + 5-Methylhex-4-enoyl-CoA in the cytosol. 7-methyl-3-oxo-6-octenoyl-CoA:acetyl-CoA C-acyltransferase (EC 2.3.1.16, 2.3.1.9), encoded by QLTS01000001_1_399.
- CoA + 5-Methyl-3-oxo-4-hexenoyl-CoA <-> H+ + Acetyl-CoA + Dimethylacryloyl-CoA in the cytosol. 3-methylcrotonyl-CoA:acetyl-CoA C-acyltransferase (EC 2.3.1.16, 2.3.1.9), encoded by QLTS01000001_1_399.
- CoA + 3alpha,7alpha-Dihydroxy-5beta-24-oxocholestanoyl-CoA -> Propionyl-CoA + Chenodeoxyglycocholoyl-CoA in the cytosol. acetyl-CoA C-acyltransferase, putative / 3-ketoacyl-CoA thiolase, putative (EC 2.3.1.16, 2.3.1.9), encoded by QLTS01000001_1_399.
- CoA + 3-Oxostearoyl-CoA -> H+ + Acetyl-CoA + Palmitoyl-CoA in the cytosol. 3-ketoacyl-CoA thiolase (EC 2.3.1.16, 2.3.1.9), encoded by QLTS01000001_1_399.